1217704.0 (lanl/friendlyNets): Streptomycin biosynthesis
Organism: Acinetobacter sp. NIPH 284
5 reactions and 4 genes.
The model file names no subsystems; reactions are grouped by the subsystem or pathway that their identifiers have in BiGG, VMH, KEGG or MetaCyc, so a group may be only a fragment of its pathway.

- Glucose-1-phosphate + TTP → PPi + dTDPglucose in the cytosol. dTTP:alpha-D-glucose-1-phosphate thymidylyltransferase (EC 2.7.7.24), encoded by ENW80290.1 or ENW82274.1.
- dTDPglucose → dTDP-4-oxo-6-deoxy-D-glucose + H2O in the cytosol. dTDPglucose 4,6-hydro-lyase (EC 4.2.1.46), encoded by ENW80289.1.
- dTDP-4-oxo-6-deoxy-D-glucose → dTDP-4-oxo-L-rhamnose in the cytosol. dTDP-4-dehydro-6-deoxy-D-glucose 3,5-epimerase (EC 5.1.3.13), no gene assigned.
- NADPH + H+ + dTDP-4-oxo-L-rhamnose → NADP + dTDP-rhamnose in the cytosol. dTDP-6-deoxy-L-mannose:NADP+ 4-oxidoreductase (EC 1.1.1.133), no gene assigned.
- Inositol 3-phosphate + H2O → Phosphate + L-Inositol in the cytosol. 1D-myo-Inositol 3-phosphate phosphohydrolase (EC 3.1.3.25), encoded by ENW84951.1.